filtered-Reactions.tbl (DriesClose/Validation-PaRMMoSaHN): phenylacetate degradation I (aerobic)
Organism: an organism or community that the file does not name
20 reactions and 6 genes.

- CoA + 3-Oxoadipyl-CoA -> Acetyl-CoA + Succinyl-CoA in the cytosol. Succinyl-CoA:acetyl-CoA C-acyltransferase (EC 2.3.1.9, 2.3.1.16), encoded by NOEMGP_10645 or NOEMGP_14215 or NOEMGP_15040.
- NAD + (S)-3-Hydroxybutyryl-CoA <-> H+ + NADH + Acetoacetyl-CoA in the cytosol. (S)-3-Hydroxybutanoyl-CoA:NAD+ oxidoreductase (EC 1.1.1.35), encoded by NOEMGP_10635 or NOEMGP_14205 or NOEMGP_15045.
- NAD + (S)-3-Hydroxyhexadecanoyl-CoA <-> H+ + NADH + 3-Oxopalmitoyl-CoA in the cytosol. (S)-3-Hydroxyhexadecanoyl-CoA:NAD+ oxidoreductase (EC 1.1.1.35), encoded by NOEMGP_10635 or NOEMGP_14205 or NOEMGP_15045.
- NAD + (S)-3-Hydroxydodecanoyl-CoA <-> H+ + NADH + 3-Oxododecanoyl-CoA in the cytosol. (S)-3-Hydroxydodecanoyl-CoA:NAD+ oxidoreductase (EC 1.1.1.35), encoded by NOEMGP_10635 or NOEMGP_14205 or NOEMGP_15045.
- NAD + (S)-Hydroxydecanoyl-CoA <-> H+ + NADH + 3-Oxodecanoyl-CoA in the cytosol. (S)-Hydroxydecanoyl-CoA:NAD+ oxidoreductase (EC 1.1.1.35), encoded by NOEMGP_10635 or NOEMGP_14205 or NOEMGP_15045.
- NAD + (S)-Hydroxyoctanoyl-CoA <-> H+ + NADH + 3-Oxooctanoyl-CoA in the cytosol. (S)-Hydroxyoctanoyl-CoA:NAD+ oxidoreductase (EC 1.1.1.35), encoded by NOEMGP_10635 or NOEMGP_14205 or NOEMGP_15045.
- NAD + (S)-Hydroxyhexanoyl-CoA <-> H+ + NADH + 3-Oxohexanoyl-CoA in the cytosol. (S)-Hydroxyhexanoyl-CoA:NAD+ oxidoreductase (EC 1.1.1.35), encoded by NOEMGP_10635 or NOEMGP_14205 or NOEMGP_15045.
- NAD + 3alpha,7alpha,24-Trihydroxy-5beta-cholestanoyl-CoA <-> H+ + NADH + 3alpha,7alpha-Dihydroxy-5beta-24-oxocholestanoyl-CoA in the cytosol. 3alpha,7alpha,24-trihydroxy-5beta-cholestanoyl-CoA:NAD+ oxidoreductase (EC 1.1.1.35), encoded by NOEMGP_10635 or NOEMGP_14205 or NOEMGP_15045.
- NAD + 3alpha,7alpha,12alpha,24-Tetrahydroxy-5beta-cholestanoyl-CoA <-> H+ + NADH + 3alpha,7alpha,12alpha-Trihydroxy-5beta-24-oxocholestanoyl-CoA in the cytosol. 3alpha,7alpha,12alpha,24-tetrahydroxy-5beta-cholestanoyl-CoA:NAD+ oxidoreductase (EC 1.1.1.35), encoded by NOEMGP_10635 or NOEMGP_14205 or NOEMGP_15045.
- NAD + (24R,25R)-3alpha,7alpha,12alpha,24-Tetrahydroxy-5beta-cholestan-26- oyl-CoA <-> H+ + NADH + 3alpha,7alpha,12alpha-Trihydroxy-5beta-24-oxocholestanoyl-CoA in the cytosol. 3alpha,7alpha,12alpha,24-tetrahydroxy-5beta-cholestanoyl-CoA:NAD+ oxidoreductase (EC 1.1.1.35), encoded by NOEMGP_10635 or NOEMGP_14205 or NOEMGP_15045.
- NAD + (Hydroxymethylphenyl)succinyl-CoA <-> H+ + NADH + Benzoylsuccinyl-CoA in the cytosol. (3S)-3-Hydroxyacyl-CoA:NAD+ oxidoreductase (EC 1.1.1.35), encoded by NOEMGP_10635 or NOEMGP_14205 or NOEMGP_15045.
- H+ + NADH + 3-Oxoadipyl-CoA -> NAD + (3S)-3-Hydroxyadipyl-CoA in the cytosol. (S)-3-hydroxyacyl-CoA:NAD+ oxidoreductase (EC 1.1.1.35), encoded by NOEMGP_10635 or NOEMGP_14205 or NOEMGP_15045.
- NAD + (S)-3-Hydroxyacyl-CoA <-> H+ + NADH + 3-Oxoacyl-CoA in the cytosol. (3S)-3-Hydroxyacyl-CoA:NAD+ oxidoreductase (EC 1.1.1.35), encoded by NOEMGP_10635 or NOEMGP_14205 or NOEMGP_15045.
- H+ + NADH + 3-Oxotetradecanoyl-CoA -> NAD + (S)-3-Hydroxytetradecanoyl-CoA in the cytosol. (S)-3-Hydroxytetradecanoyl-CoA:NAD+ oxidoreductase (EC 1.1.1.35), encoded by NOEMGP_10635 or NOEMGP_14205 or NOEMGP_15045.
- NAD + 3-Hydroxy-OPC8-CoA <-> H+ + NADH + 3-Oxo-OPC8-CoA in the cytosol. rxn07680 (EC 1.1.1.35), encoded by NOEMGP_10635 or NOEMGP_14205 or NOEMGP_15045.
- NAD + 3-Hydroxy-OPC6-CoA <-> H+ + NADH + 3-Oxo-OPC6-CoA in the cytosol. rxn07684 (EC 1.1.1.35), encoded by NOEMGP_10635 or NOEMGP_14205 or NOEMGP_15045.
- NAD + 3-Hydroxy-OPC4-CoA <-> H+ + NADH + 3-Oxo-OPC4-CoA in the cytosol. rxn07688 (EC 1.1.1.35), encoded by NOEMGP_10635 or NOEMGP_14205 or NOEMGP_15045.
- NAD + 3-Hydroxy-5-methylhex-4-enoyl-CoA <-> H+ + NADH + 5-Methyl-3-oxo-4-hexenoyl-CoA in the cytosol. 3-hydroxy-5-methylhex-4-enoyl-CoA:NAD+ oxidoreductase (EC 1.1.1.35), encoded by NOEMGP_10635 or NOEMGP_14205 or NOEMGP_15045.
- NAD + (S)-3-Hydroxyoctadecanoyl-CoA -> H+ + NADH + 3-Oxostearoyl-CoA in the cytosol. 3-hydroxyacyl-CoA dehydrogenase (3-oxooctadecanoyl-CoA) (EC 1.1.1.35), encoded by NOEMGP_10635 or NOEMGP_14205 or NOEMGP_15045.
- NAD + (2R)-3-hydroxy-2-methylpropanoate <-> H+ + NADH + (2S)-2-methyl-3-oxopropanoate in the cytosol. 3-Hydroxy-2-methylpropanoate:NAD+ oxidoreductase (EC 1.1.1.35), encoded by NOEMGP_10635 or NOEMGP_14205 or NOEMGP_15045.